Butanoate metabolism in Salmonella enterica subsp. enterica serovar Typhimurium str. LT2
Subsystem of Published model iRR1083, a genome-scale metabolic model of Salmonella enterica subsp. enterica serovar Typhimurium str. LT2. It holds 1 reaction and 1 gene.
The model file names no subsystems; reactions are grouped by the subsystem or pathway that their identifiers have in BiGG, VMH, KEGG or MetaCyc, so a group may be only a fragment of its pathway.

1. carbonate dehydratase HCO3 equilibration reaction, EC 4.2.1.1
   CO2 + H2O <-> H + Bicarbonate  (cytosol)
   Genes: yadF